C_symbiosum (DriesClose/Validation-PaRMMoSaHN): TCA cycle VI (Helicobacter)
Organism: an organism or community that the file does not name
7 reactions and 2 genes.

- Citrate <-> Isocitrate in the cytosol. citrate hydroxymutase (EC 4.2.1.3, 4.2.1.4), encoded by NOEMGP_00490 or NOEMGP_01900.
- Isocitrate <-> H2O + cis-Aconitate in the cytosol. isocitrate hydro-lyase (cis-aconitate-forming) (EC 4.2.1.3, 4.2.1.4), encoded by NOEMGP_00490 or NOEMGP_01900.
- Citrate <-> H2O + cis-Aconitate in the cytosol. citrate hydro-lyase (cis-aconitate-forming) (EC 4.2.1.3, 4.2.1.4), encoded by NOEMGP_00490 or NOEMGP_01900.
- D-threo-Isocitric acid <-> H2O + cis-Aconitate in the cytosol. isocitrate hydro-lyase (cis-aconitate-forming) (EC 4.2.1.3, 4.2.1.4), encoded by NOEMGP_00490 or NOEMGP_01900.
- D-erythro-Isocitric acid <-> H2O + cis-Aconitate in the cytosol. isocitrate hydro-lyase (cis-aconitate-forming) (EC 4.2.1.3, 4.2.1.4), encoded by NOEMGP_00490 or NOEMGP_01900.
- Citrate <-> D-threo-Isocitric acid in the cytosol. citrate hydroxymutase (EC 4.2.1.3, 4.2.1.4), encoded by NOEMGP_00490 or NOEMGP_01900.
- Citrate <-> D-erythro-Isocitric acid in the cytosol. citrate hydroxymutase (EC 4.2.1.3, 4.2.1.4), encoded by NOEMGP_00490 or NOEMGP_01900.

Genes: NOEMGP_00490, NOEMGP_01900